sve_target_model_sco (kaist-sbml/gem): Pyruvate Metabolism
Organism: an organism or community that the file does not name
7 reactions and 16 genes.

reaction | equation | compartment | EC | gene rule | PMID
acetate kinase | ATP + Acetate <-> Acetyl phosphate + ADP | cytoplasm | 2.7.2.1, 2.7.2.15 | SVEN_RS25185 | -
phosphotransacetylase | Phosphate + Acetyl-CoA <-> CoA + Acetyl phosphate | cytoplasm | 2.3.1.8 | SVEN_RS25190 | -
acetyl-CoA synthetase | Acetate + ATP + CoA -> AMP + Acetyl-CoA + Diphosphate | cytoplasm | 6.2.1.1 | SVEN_RS04770 or SVEN_RS28805 or SVEN_RS33545 or SVEN_RS16485 | -
alcohol dehydrogenase (ethanol) | NAD+ + Ethanol <-> Acetaldehyde + NADH + H+ | cytoplasm | 1.1.1.1, 1.1.1.71 | SVEN_RS22880 or SVEN_RS33560 or SVEN_RS06235 or SVEN_RS24570 | -
alcohol dehydrogenase (ethanol, NADP) | NADP+ + Ethanol <-> Acetaldehyde + H+ + NADPH | cytoplasm | 1.1.1.1, 1.1.1.184, 1.1.1.2 | SVEN_RS22880 | -
D-lactate dehydrogenase | NAD+ + D-Lactate <-> H+ + NADH + Pyruvate | cytoplasm | 1.1.1.28 | SVEN_RS25750 or SVEN_RS17355 or SVEN_RS08745 | -
pyruvate carboxylase | Bicarbonate + Pyruvate + ATP -> ADP + Oxaloacetate + H+ + Phosphate | cytoplasm | 6.4.1.1 | SVEN_RS22800 or SVEN_RS20800 or SVEN_RS12630 | -